# Polyketide sugar unit biosynthesis - Salmonella enterica subsp. enterica serovar Newport SL254
KEGG pathway see00523
Organism: Salmonella enterica subsp. enterica serovar Newport SL254 (Prokaryotes > Bacteria > Enterobacteria > Salmonella)
Genes are placed on KEGG's reference pathway by orthology. The organism may not use every step.
Class: Metabolism > Metabolism of terpenoids and polyketides

## dTDP-L-Rha biosynthesis, Glc-1P => dTDP-L-Rha (module M00793, complete in this genome)
Step 1: D-Glucose 1-phosphate => dTDP-glucose. dTTP + D-Glucose 1-phosphate <=> Diphosphate + dTDP-glucose (R02328, EC 2.7.7.24). Catalysed by glucose-1-phosphate thymidylyltransferase: rfbA (SNSL254_A2277).
Step 2: dTDP-glucose => dTDP-4-oxo-6-deoxy-D-glucose. dTDP-glucose <=> dTDP-4-oxo-6-deoxy-D-glucose + H2O (R06513, EC 4.2.1.46). Catalysed by dTDP-glucose 4,6-dehydratase: rfbB (SNSL254_A2279), rfbB2 (SNSL254_A4202).
Step 3: dTDP-4-oxo-6-deoxy-D-glucose <=> dTDP-4-dehydro-beta-L-rhamnose (R06514, EC 5.1.3.13). Catalysed by dTDP-4-dehydrorhamnose 3,5-epimerase: rfbC (SNSL254_A2276).
Step 4: dTDP-4-dehydro-beta-L-rhamnose => dTDP-L-rhamnose. dTDP-L-rhamnose + NADP+ <=> dTDP-4-dehydro-beta-L-rhamnose + NADPH + H+ (R02777, EC 1.1.1.133). Catalysed by dTDP-4-dehydrorhamnose reductase: rfbD (SNSL254_A2278).

## Modules complete in this genome
- dTDP-L-Rha biosynthesis, Glc-1P => dTDP-L-Rha (M00793)
